One subsystem of AGORA2 Enterococcus faecium VRE 13, a genome-scale metabolic model of Enterococcus faecium VRE 13, version 2.01: 163 reactions and 120 genes.

- ATP + H2O → ADP + H+ + phosphate in the cytosol. Demand for ATP, Cytosolic, no gene assigned.
- → DNA replication in the cytosol. DNA replication, encoded by SMC_RS09885 and SMC_RS13190 and SMC_RS03855 and SMC_RS13490 and SMC_RS13440 and unknown genes and SMC_RS04330 and (SMC_RS10620 or SMC_RS15785) and SMC_RS03840 and SMC_RS13375 and (SMC_RS11185 or SMC_RS17095) and (SMC_RS03865 or SMC_RS07210 or SMC_RS10035 or SMC_RS07205) and SMC_RS12690 and SMC_RS13445 and (SMC_RS10935 or SMC_RS07605) and SMC_RS13195 and SMC_RS13245 and SMC_RS03835 and SMC_RS17315 and SMC_RS17290 and SMC_RS10930 and SMC_RS03850.
- → Protein biosynthesis in the cytosol. Protein biosynthesis, encoded by SMC_RS17375 and SMC_RS04135 and SMC_RS10025 and (SMC_RS15760 or SMC_RS09275) and SMC_RS10550 and SMC_RS12505 and SMC_RS17160 and SMC_RS04150 and SMC_RS06910 and SMC_RS15820 and SMC_RS04450 and SMC_RS12240 and SMC_RS04925 and SMC_RS09725 and SMC_RS10950 and SMC_RS09115 and SMC_RS04185 and SMC_RS09895 and SMC_RS03870 and SMC_RS04140 and SMC_RS10945 and SMC_RS04155 and (SMC_RS10420 or SMC_RS09285 or SMC_RS06735) and SMC_RS04160 and SMC_RS06685 and SMC_RS10940 and SMC_RS06060 and SMC_RS12515 and SMC_RS14325 and SMC_RS10000 and SMC_RS04080 and SMC_RS03860 and SMC_RS04175 and SMC_RS12520 and SMC_RS04225 and SMC_RS15595 and SMC_RS04125 and SMC_RS14630 and SMC_RS03880 and SMC_RS04130 and SMC_RS04100 and SMC_RS10575 and SMC_RS06915 and SMC_RS04165 and SMC_RS17170 and SMC_RS12685 and unknown gene and SMC_RS08400 and SMC_RS06690 and SMC_RS16715 and SMC_RS04105 and SMC_RS04195 and SMC_RS14625 and SMC_RS04085 and SMC_RS04190 and SMC_RS04590 and SMC_RS14145 and SMC_RS14680 and (SMC_RS04710 or SMC_RS04170 or SMC_RS09270) and SMC_RS04180 and SMC_RS03760 and SMC_RS04115 and SMC_RS14120 and SMC_RS04220 and SMC_RS04200 and SMC_RS09120 and SMC_RS04230 and SMC_RS06695 and SMC_RS04930 and SMC_RS09715 and SMC_RS04110 and SMC_RS05485 and SMC_RS04120 and SMC_RS04270 and SMC_RS03830 and SMC_RS04240 and SMC_RS04145.
- → RNA transcription in the cytosol. RNA transcription, encoded by unknown gene and SMC_RS10630 and SMC_RS14125 and SMC_RS03825 and SMC_RS06520 and unknown gene and (SMC_RS09030 or SMC_RS08140) and SMC_RS06525 and SMC_RS04235 and SMC_RS13345 and SMC_RS09035 and SMC_RS13485 and SMC_RS04325.
Boundary reactions, cytosol, leaves the system: 2-(Hydroxymethyl)phenol; 4-Hydroxy-benzyl alcohol; 5-deoxyribose; Hydroquinone; Sodium; teichuronic acid (GlcA + GalNac, 45 repeating unit).
Boundary reactions, cytosol, both ways: 4,5-dihydroxy-2,3-pentanedione; Produced biomass; Peptidoglycan polymer (n-1 subunits).
Boundary reactions, extracellular space, both ways: 1,2-Diacyl-sn-glycerol (dioctadecanoyl, n-C18:0); 1,5-Diaminopentane; 2-Oxobutanoate; L-dopa; 4-Aminobutanoate; 4-Amino-5-hydroxymethyl-2-methylpyrimidine; 7-Aminoclonazepam; chenodeoxycholate; Acetate; Acetaldehyde; N-acetyl-D-glucosamine; (R)-Acetoin; Adenosine; Adenosylcobalamin; D-alanine; L-alanine; L-alanyl-L-aspartate; L-alanyl-L-glutamine; L-alanyl-L-glutamate; L-alanylglycine; L-alanyl-L-histidine; L-alanyl-L-leucine; L-alanyl-L-threonine; 7-Amino Nitrozepam; L-arabinose; Arabinotriose; Arbutin; L-arginine; Arsenobetaine; Biotin; calcium(2+); Cadmium; cellobiose; L-cysteinylglycine; Chloramphenicol; Choline; Cholate; Choline sulfate; Chloride; Carbon dioxide; Co2+; L-Carnitine; crotonobetaine; Cu2+; Clonazepam; Gemcitabine; 2,2-Difluorodeoxyuridine; glycochenodeoxycholate; 1,4-Dihydroxy-2-naphthoate; Dopamine; 2-deoxy-D-ribose; Ethanol; Fe2+; Fe3+; Ferrichrome; Folate; Formate; D-Fructose; D-Galactose; galactitol; D-Glucosamine; gamma-butyrobetaine; glycocholate; D-glucose; L-glutamine; L-glutamate; Glycine; Glycyl-L-asparagine; Glycyl-L-aspartate; glycine betaine; Glycerol; Gly-Cys; Glycyl-L-glutamine; Glycyl-L-glutamate; Glycylleucine; Glycyl-L-methionine; Glycylphenylalanine; Glycylproline; Glycyl-L-tyrosine; proton; Water; Hg2+; L-histidine; Hypoxanthine; L-isoleucine; potassium; Kestose (2 fru, 1 glc inulin-type fructo-oligosaccharide); Kestopentaose (4 fru, 1 glc inulin-type fructo-oligosaccharide); Kestotetraose (3 fru, 1 glc inulin-type fructo-oligosaccharide); D-lactate; L-lactate; Lactulose; Lactose; L-leucine; L-lysine; Maltose; Maltohexaose; maltotriose; D-Mannose; mannotriose (beta-1,4); D-Methionine; L-methionine; L-methionyl-L-alanine; L-methionine-R-sulfoxide; L-Methionine Sulfoxide; magnesium; Mn2+; D-Mannitol; Menaquinone 7; Menaquinone 8; Sodium; Nicotinate; Nitrosochloramphenicol; Ammonium; Nitrite; Nitrazepam, Benzalin, Neozepam; O2; Ornithine; Lead; Protoheme; hydrogenphosphate; (R)-Pantothenate; L-proline; Putrescine; Ubiquinone-8; D-ribose; Riboflavin; Salicin; D-glucitol; D-serine; L-serine; Siroheme; sulfate; Spermidine; Succinate; Sucrose; Taurine; taurocholate; taurochenodeoxycholate; Thiamin; L-threonine; Trehalose; L-tryptophan; Tyramine; L-tyrosine; uracil; L-valine; Xanthine; aldehydo-D-xylose; Zinc.

Genes: SMC_RS09885, SMC_RS13190, SMC_RS03855, SMC_RS13490, SMC_RS13440, SMC_RS04330, SMC_RS10620, SMC_RS15785, SMC_RS03840, SMC_RS13375, SMC_RS11185, SMC_RS17095, SMC_RS03865, SMC_RS07210, SMC_RS10035, SMC_RS07205, SMC_RS12690, SMC_RS13445, SMC_RS10935, SMC_RS07605, SMC_RS13195, SMC_RS13245, SMC_RS03835, SMC_RS17315, SMC_RS17290, SMC_RS10930, SMC_RS03850, SMC_RS17375, SMC_RS04135, SMC_RS10025, SMC_RS15760, SMC_RS09275, SMC_RS10550, SMC_RS12505, SMC_RS17160, SMC_RS04150, SMC_RS06910, SMC_RS15820, SMC_RS04450, SMC_RS12240, SMC_RS04925, SMC_RS09725, SMC_RS10950, SMC_RS09115, SMC_RS04185, SMC_RS09895, SMC_RS03870, SMC_RS04140, SMC_RS10945, SMC_RS04155, SMC_RS10420, SMC_RS09285, SMC_RS06735, SMC_RS04160, SMC_RS06685, SMC_RS10940, SMC_RS06060, SMC_RS12515, SMC_RS14325, SMC_RS10000, SMC_RS04080, SMC_RS03860, SMC_RS04175, SMC_RS12520, SMC_RS04225, SMC_RS15595, SMC_RS04125, SMC_RS14630, SMC_RS03880, SMC_RS04130, SMC_RS04100, SMC_RS10575, SMC_RS06915, SMC_RS04165, SMC_RS17170, SMC_RS12685, SMC_RS08400, SMC_RS06690, SMC_RS16715, SMC_RS04105, SMC_RS04195, SMC_RS14625, SMC_RS04085, SMC_RS04190, SMC_RS04590, SMC_RS14145, SMC_RS14680, SMC_RS04710, SMC_RS04170, SMC_RS09270, SMC_RS04180, SMC_RS03760, SMC_RS04115, SMC_RS14120, SMC_RS04220, SMC_RS04200, SMC_RS09120, SMC_RS04230, SMC_RS06695, SMC_RS04930, SMC_RS09715, SMC_RS04110, SMC_RS05485, SMC_RS04120, SMC_RS04270, SMC_RS03830, SMC_RS04240, SMC_RS04145, SMC_RS10630, SMC_RS14125, SMC_RS03825, SMC_RS06520, SMC_RS09030, SMC_RS08140, SMC_RS06525, SMC_RS04235, SMC_RS13345, SMC_RS09035, SMC_RS13485, SMC_RS04325

Subsystem: Exchange/demand reaction